Purine synthesis in Escherichia coli EC1849
Subsystem of AGORA2 Escherichia coli EC1849, a genome-scale metabolic model of Escherichia coli EC1849, version 2.01. It holds 13 reactions and 13 genes.

reaction | equation | compartment | EC | gene rule | PMID
adenylsuccinate lyase | N6-(1,2-Dicarboxyethyl)-AMP <=> AMP + Fumarate | cytosol | 4.3.2.2 | (WP_000423729.1 or BD85_RS17890) or (WP_000423729.1 or BD85_RS17890) | -
adenylosuccinate lyase | (S)-2-[5-Amino-1-(5-phospho-D-ribosyl)imidazole-4-carboxamido]succinate <=> 5-Amino-1-(5-Phospho-D-ribosyl)imidazole-4-carboxamide + Fumarate | cytosol | 4.3.2.2 | (BD85_RS17890 or WP_000423729.1) or (BD85_RS17890 or WP_000423729.1) | -
Phosphoribosylaminoimidazolecarboxamide Formyltransferase | 10-Formyltetrahydrofolate + 5-Amino-1-(5-Phospho-D-ribosyl)imidazole-4-carboxamide <=> 5-Formamido-1-(5-phospho-D-ribosyl)imidazole-4-carboxamide + 5,6,7,8-Tetrahydrofolate | cytosol | 2.1.2.3 | 1005544.3.4885_12.peg | -
IMP Cyclohydrolase | H2O + IMP <=> 5-Formamido-1-(5-phospho-D-ribosyl)imidazole-4-carboxamide | cytosol | 2.1.2.3, 3.5.4.10 | 1005544.3.4885_12.peg | -
Glutamine Phosphoribosyldiphosphate Amidotransferase | L-glutamine + H2O + 5-Phospho-alpha-D-ribose 1-diphosphate => L-glutamate + Diphosphate + 5-Phospho-beta-D-ribosylamine | cytosol | 2.4.2.14 | 1005544.3.2968.peg | -
phosphoribosylglycinamide synthetase | ATP + Glycine + 5-Phospho-beta-D-ribosylamine => ADP + N1-(5-Phospho-D-ribosyl)glycinamide + H+ + phosphate | cytosol | 6.3.4.13 | 1005544.3.4884.peg | -
phosphoribosylglycinamide formyltransferase, irreversible | 10-Formyltetrahydrofolate + N1-(5-Phospho-D-ribosyl)glycinamide => N2-Formyl-N1-(5-phospho-D-ribosyl)glycinamide + H+ + 5,6,7,8-Tetrahydrofolate | cytosol | 2.1.2.2 | 1005544.3.3212_3.peg | -
Phosphoribosylformylglycinamidine Synthase | ATP + N2-Formyl-N1-(5-phospho-D-ribosyl)glycinamide + L-glutamine + H2O => ADP + 2-(Formamido)-N1-(5-phospho-D-ribosyl)acetamidine + L-glutamate + H+ + phosphate | cytosol | 6.3.5.3 | 1005544.3.3278_5_6.peg or 1005544.3.3278_5_6.peg | -
phosphoribosylaminoimidazole synthase | ATP + 2-(Formamido)-N1-(5-phospho-D-ribosyl)acetamidine => ADP + 5-amino-1-(5-phospho-D-ribosyl)imidazole + 2 H+ + phosphate | cytosol | 6.3.3.1 | 1005544.3.3211_8.peg | -
Phosphoribosylaminoimidazole carboxylase | 5-amino-1-(5-phospho-D-ribosyl)imidazole + ATP + Bicarbonate => 5-amino-1-(5-phospho-D-ribosyl)imidazole-4-carboxylate + ADP + H+ + phosphate | cytosol | 4.1.1.21 | 1005544.3.581_15.peg | -
phosphoribosylaminoimidazolesuccinocarboxamide synthase | 5-amino-1-(5-phospho-D-ribosyl)imidazole-4-carboxylate + L-aspartate + ATP => (S)-2-[5-Amino-1-(5-phospho-D-ribosyl)imidazole-4-carboxamido]succinate + ADP + H+ + phosphate | cytosol | 6.3.2.6 | 1005544.3.3187_10.peg | -
GAR transformylase-T | ATP + Formate + N1-(5-Phospho-D-ribosyl)glycinamide => ADP + N2-Formyl-N1-(5-phospho-D-ribosyl)glycinamide + H+ + phosphate | cytosol | 2.1.2.- | WP_000173471.1 or BD85_RS14140 | -
Insosine Kinase | ATP + Inosine => ADP + H+ + IMP | cytosol | 2.7.1.73 | BD85_RS22440 | -

Genes: WP_000423729.1, BD85_RS17890, 1005544.3.4885_12.peg, 1005544.3.581_15.peg, 1005544.3.3212_3.peg, WP_000173471.1, BD85_RS14140, 1005544.3.2968.peg, BD85_RS22440, 1005544.3.4884.peg, 1005544.3.3211_8.peg, 1005544.3.3187_10.peg, 1005544.3.3278_5_6.peg